One subsystem of Model Exported from COBRA Toolbox (hongzhonglu/yeast_GEM_multi_omics_analysis), a genome-scale metabolic model of Saccharomyces cerevisiae S288C: 4 reactions and 3 genes.

1. aldehyde dehydrogenase (3-aminopropanal, NAD)
   3-aminopropanal + H2O + NAD → beta-alanine + 2 H+ + NADH  (cytoplasm)
   Genes: HFD1 [YMR110C] or ALD3 [YMR169C] or ALD2 [YMR170C]

2. beta-alanine:2-oxoglutarate aminotransferase
   2-oxoglutarate + beta-alanine ⇌ L-glutamate + 3-oxopropanoate  (cytoplasm)
   Note: metabolites observed in metabolomics data (PR #156)

3. 3-Oxopropanoate:NAD+ oxidoreductase (decarboxylating, CoA-acetylating)
   coenzyme A + NAD + 3-oxopropanoate → acetyl-CoA + carbon dioxide + NADH  (cytoplasm)
   Note: metabolites observed in metabolomics data (PR #156)

4. 3-Oxopropanoate:NADP+ oxidoreductase (decarboxylating, CoA-acetylating)
   coenzyme A + NADP(+) + 3-oxopropanoate → acetyl-CoA + carbon dioxide + NADPH  (cytoplasm)
   Note: metabolites observed in metabolomics data (PR #156)

Subsystem: Beta-alanine metabolism